phenylethylamine degradation I in an organism or community that the file does not name
Subsystem of MAG1 (Sahak212/metabolic_models), a genome-scale metabolic model of an organism or community that the file does not name. It holds 19 reactions and 1 gene.

- H2O + O2 + Tryptamine -> NH3 + H2O2 + Indoleacetaldehyde in the cytosol. Tryptamine:oxygen oxidoreductase(deaminating)(flavin-containing) (EC 1.4.3.4, 1.4.3.9), no gene assigned.
- H2O + O2 + Tyramine -> NH3 + H2O2 + 4-Hydroxyphenylacetaldehyde in the cytosol. Tyramine:oxygen oxidoreductase(deaminating)(flavin-containing) (EC 1.4.3.4, 1.4.3.9), no gene assigned.
- H2O + O2 + Aminoacetone -> NH3 + 2-Oxopropanal + H2O2 in the cytosol. Aminoacetone:oxygen oxidoreductase(deaminating)(flavin-containing) (EC 1.4.3.4, 1.4.3.9), no gene assigned.
- H2O + O2 + Arterenol -> NH3 + H2O2 + 3,4-Dihydroxymandelaldehyde in the cytosol. 4-[(1R)-2-Amino-1-hydroxyethyl]-1,2-benzenediol:oxygen oxidoreductase(deaminating)(flavin-containing) (EC 1.4.3.4, 1.4.3.9), no gene assigned.
- H2O + O2 + Phenethylamine -> NH3 + H2O2 + alpha-Tolualdehyde in the cytosol. Phenethylamine:oxygen oxidoreductase (deaminating) (EC 1.4.3.4, 1.4.3.9), no gene assigned.
- H2O + NAD + alpha-Tolualdehyde <-> H+ + NADH + PACT in the cytosol. Phenylacetaldehyde:NAD+ oxidoreductase (EC 1.2.1.5), encoded by gnl_Prokka_MAG1_2_1930207_1931634.
- H2O + O2 + Serotonin -> NH3 + H2O2 + 5-Hydroxyindoleacetaldehyde in the cytosol. 5-Hydroxytryptamine:oxygen oxidoreductase(deaminating)(flavin-containing) (EC 1.4.3.4, 1.4.3.9), no gene assigned.
- H2O + O2 + L-Adrenaline -> H2O2 + 3,4-Dihydroxymandelaldehyde + Methanamine in the cytosol. 4-[(1R)-1-Hydroxy-2-(methylamino)ethyl]-1,2-benzenediol:oxygen oxidoreductase(deaminating)(flavin-containing) (EC 1.4.3.4, 1.4.3.9), no gene assigned.
- H2O + O2 + N-Acetylputrescine -> NH3 + H2O2 + N4-Acetylaminobutanal in the cytosol. N-Acetylputrescine:oxygen oxidoreductase(deaminating)(flavin-containing) (EC 1.4.3.4, 1.4.3.9), no gene assigned.
- H2O + O2 + Dopamine -> NH3 + H2O2 + Protocatechuatealdehyde in the cytosol. 4-(2-Aminoethyl)-1,2-benzenediol:oxygen oxidoreductase(deaminating)(flavin-containing) (EC 1.4.3.4, 1.4.3.9), no gene assigned.
- H2O + O2 + 3-Methylhistamine -> NH3 + H2O2 + Methylimidazoleacetaldehyde in the cytosol. N-Methylhistamine:oxygen oxidoreductase (deaminating) (copper-containing) (EC 1.4.3.4, 1.4.3.9), no gene assigned.
- H2O + O2 + 3-Methoxytyramine -> NH3 + H2O2 + 3-Methoxy-4-hydroxyphenylacetaldehyde in the cytosol. 3-Methoxytyramine:oxygen oxidoreductase (deaminating) (copper-containing) (EC 1.4.3.4, 1.4.3.9), no gene assigned.
- H2O + O2 + L-Normetanephrine -> NH3 + H2O2 + 3-Methoxy-4-hydroxyphenylglycolaldehyde in the cytosol. L-Normetanephrine:oxygen oxidoreductase (deaminating) (copper-containing) (EC 1.4.3.4, 1.4.3.9), no gene assigned.
- H2O + O2 + L-Metanephrine -> H2O2 + Methanamine + 3-Methoxy-4-hydroxyphenylglycolaldehyde in the cytosol. L-Metanephrine:oxygen oxidoreductase (deaminating) (flavin-containing) (EC 1.4.3.4, 1.4.3.9), no gene assigned.
- O2 + 3-Hydroxykynurenamine -> NH3 + H2O2 + Quinoline-4,8-diol in the cytosol. 3-Hydroxykynurenamine:oxygen oxidoreductase(deaminating)(flavin-containing) (EC 1.4.3.4, 1.4.3.9), no gene assigned.
- O2 + 5-Hydroxykynurenamine -> NH3 + H2O2 + Quinoline-4,6-diol in the cytosol. 5-Hydroxykynurenamine:oxygen oxidoreductase(deaminating)(flavin-containing) (EC 1.4.3.4, 1.4.3.9), no gene assigned.
- H2O + O2 + Didemethylcitalopram -> NH3 + H2O2 + Citalopram aldehyde in the cytosol. didemethylcitalopram:oxygen oxidoreductase(deaminating)(flavin-containing) (EC 1.4.3.4, 1.4.3.9), no gene assigned.
- H2O + O2 + Citalopram -> H2O2 + Citalopram aldehyde + (CH3)2NH in the cytosol. Citalopram:oxygen oxidoreductase(deaminating)(flavin-containing) (EC 1.4.3.4, 1.4.3.9), no gene assigned.
- H2O + O2 + Demethylcitalopram -> H2O2 + Methanamine + Citalopram aldehyde in the cytosol. Demethylcitalopram:oxygen oxidoreductase(deaminating)(flavin-containing) (EC 1.4.3.4, 1.4.3.9), no gene assigned.